One subsystem of EMBL GEMs Lactobacillus acidipiscis ACA DC 1533, a genome-scale metabolic model of Lactobacillus acidipiscis ACA DC 1533: 9 reactions and 1 gene.
The model file names no subsystems; reactions are grouped by the subsystem or pathway that their identifiers have in BiGG, VMH, KEGG or MetaCyc, so a group may be only a fragment of its pathway.

- 3 H+ + (S)-Methylmalonyl-CoA + 2 NADPH + Arachidic acid -> CO2 + CoA + H2O + 2 NADP+ + Methyl behenic acid in the cytosol. FASm220, encoded by BQ5903_RS02295 [WP_010498852_1].
- 3 H+ + (S)-Methylmalonyl-CoA + 2 NADPH + Methyl behenic acid -> CO2 + CoA + H2O + 2 NADP+ + Dimethyl lignoceric acid in the cytosol. FASm240, encoded by BQ5903_RS02295 [WP_010498852_1].
- 3 H+ + (S)-Methylmalonyl-CoA + 2 NADPH + Dimethyl lignoceric acid -> CO2 + CoA + H2O + 2 NADP+ + Tri-methyl hexacosanoate in the cytosol. FASm260, encoded by BQ5903_RS02295 [WP_010498852_1].
- 3 H+ + (S)-Methylmalonyl-CoA + 2 NADPH + Tri-methyl hexacosanoate -> CO2 + CoA + H2O + 2 NADP+ + Tetra-methyl octacosanoate in the cytosol. FASm280, encoded by BQ5903_RS02295 [WP_010498852_1].
- 2 H+ + 2 Tetra-methyl octacosanoate + Phthiocerol A -> 2 H2O + Phthiocerol dimycocerosate A (Mtb) in the cytosol. PDIMAS, no gene assigned.
- 14 H+ + 2 Malonyl-CoA + 2 (S)-Methylmalonyl-CoA + 10 NADPH + Eicosanoyl-ACP (n-C20:0) -> 2 CO2 + 4 CoA + 5 H2O + 10 NADP+ + Phthiocerol precursor bound ACP in the cytosol. PREPTHS, no gene assigned.
- H2O + Phthiocerol precursor bound ACP -> Acyl carrier protein + H+ + Phthiocerol precursor in the cytosol. PREPHACPH, no gene assigned.
- H+ + Phthiocerol precursor -> CO2 + Phthiodolone in the cytosol. PHTHDLS, no gene assigned.
- S-Adenosyl-L-methionine + NADPH + Phthiodolone -> S-Adenosyl-L-homocysteine + NADP+ + Phthiocerol A in the cytosol. PHTHS, no gene assigned.

Subsystem: Membrane Metabolism